One subsystem of lane122s000603_bin.3.o (franciscozorrilla/soil_auxo), a genome-scale metabolic model of an organism or community that the file does not name: 15 reactions and 17 genes.
The model file names no subsystems; reactions are grouped by the subsystem or pathway that their identifiers have in BiGG, VMH, KEGG or MetaCyc, so a group may be only a fragment of its pathway.

1. Alcohol dehydrogenase (ethanol, NADP), EC 1.1.1.1, 1.1.1.184, 1.1.1.2, 1.1.1.21, 1.1.1.71
   Ethanol + Nicotinamide adenine dinucleotide phosphate <-> Acetaldehyde + H+ + Nicotinamide adenine dinucleotide phosphate - reduced  (cytosol)
   Genes: k141_219299_flag_1_multi_1_0000_len_2777_2 or k141_254495_flag_1_multi_3_0000_len_3255_1
   KEGG R00746; MetaNetX MNXR95726

2. Enolase, EC 4.2.1.11
   D-Glycerate 2-phosphate <-> H2O + Phosphoenolpyruvate  (cytosol)
   Genes: k141_246099_flag_1_multi_2_0000_len_1730_1 or k141_250144_flag_1_multi_2_0000_len_2136_1 or k141_270693_flag_1_multi_2_0000_len_3293_1
   Rhea 10164, 10165; KEGG R00658; MetaNetX MNXR97932

3. Pyruvate kinase, EC 2.7.1.40
   ADP + H+ + Phosphoenolpyruvate -> ATP + Pyruvate  (cytosol)
   Genes: k141_3657_flag_1_multi_2_0000_len_4080_6
   Rhea 18157, 18158; KEGG R00200; MetaNetX MNXR103371

4. Pyruvate dehydrogenase, EC 1.2.1.51, 1.2.4.1, 1.8.1.4, 2.3.1.12
   Coenzyme A + Nicotinamide adenine dinucleotide + Pyruvate -> Acetyl-CoA + CO2 + Nicotinamide adenine dinucleotide - reduced  (cytosol)
   Genes: k141_332456_flag_1_multi_2_0000_len_1767_2
   Rhea 28042, 28043; KEGG R00209; MetaNetX MNXR102425

5. Fructose-bisphosphate aldolase, EC 4.1.2.13
   D-Fructose 1,6-bisphosphate <-> Dihydroxyacetone phosphate + Glyceraldehyde 3-phosphate  (cytosol)
   Genes: k141_126871_flag_1_multi_2_0000_len_2029_1
   Rhea 14729, 14730; KEGG R01068; MetaNetX MNXR99459

6. Triose-phosphate isomerase, EC 5.3.1.1
   Dihydroxyacetone phosphate <-> Glyceraldehyde 3-phosphate  (cytosol)
   Genes: k141_112786_flag_1_multi_2_0000_len_5904_6 or k141_226087_flag_1_multi_2_0000_len_1551_2 or k141_226087_flag_1_multi_2_0000_len_1551_3
   Rhea 18585, 18586; KEGG R01015; MetaNetX MNXR104918

7. Glyceraldehyde-3-phosphate dehydrogenase, EC 1.2.1.12, 1.2.1.59
   Glyceraldehyde 3-phosphate + Nicotinamide adenine dinucleotide + Phosphate <-> 3-Phospho-D-glyceroyl phosphate + H+ + Nicotinamide adenine dinucleotide - reduced  (cytosol)
   Genes: k141_112786_flag_1_multi_2_0000_len_5904_5
   Rhea 10300, 10301; KEGG R01061; MetaNetX MNXR100040

8. Phosphoglycerate kinase, EC 2.7.2.3
   3-Phospho-D-glycerate + ATP <-> 3-Phospho-D-glyceroyl phosphate + ADP  (cytosol)
   Genes: k141_112786_flag_1_multi_2_0000_len_5904_6
   Rhea 14801, 14802; KEGG R01512; MetaNetX MNXR102538

9. Fructose-bisphosphatase, EC 3.1.3.11
   D-Fructose 1,6-bisphosphate + H2O -> D-Fructose 6-phosphate + Phosphate  (cytosol)
   Genes: k141_166242_flag_1_multi_2_0000_len_2637_1
   Rhea 11064, 11065; MetaNetX MNXR99465

10. Glucose 6 phosphate isomerase, EC 5.3.1.9
   Beta D glucose 6 phosphate <-> D-Fructose 6-phosphate  (cytosol)
   Genes: k141_258910_flag_1_multi_1_0000_len_1821_2
   KEGG R03321; MetaNetX MNXR99910

11. Glucose-6-phosphate isomerase, EC 5.3.1.9
   D-Glucose 6-phosphate <-> D-Fructose 6-phosphate  (cytosol)
   Genes: k141_258910_flag_1_multi_1_0000_len_1821_2
   MetaNetX MNXR102535

12. Glycine-cleavage complex, EC 1.8.1.4
   Dihydrolipolprotein H2S2X + Nicotinamide adenine dinucleotide -> H+ + Lipoylprotein S2X + Nicotinamide adenine dinucleotide - reduced  (cytosol)
   Genes: k141_197160_flag_1_multi_1_0000_len_2184_1 and k141_197160_flag_1_multi_1_0000_len_2184_2
   KEGG R03815; MetaNetX MNXR100069

13. Hexokinase (D-glucose:ATP), EC 2.7.1.1, 2.7.1.2
   ATP + D-Glucose -> ADP + D-Glucose 6-phosphate + H+  (cytosol)
   Rhea 17825, 17826; KEGG R00299; MetaNetX MNXR100612

14. Phosphoenolpyruvate carboxykinase (GTP), EC 4.1.1.32
   GTP + Oxaloacetate -> CO2 + GDP + Phosphoenolpyruvate  (cytosol)
   Genes: k141_143296_flag_1_multi_2_0000_len_2668_1
   Rhea 10388, 10389; KEGG R00431; MetaNetX MNXR102487

15. Phosphoglycerate mutase, EC 5.4.2.1, 5.4.2.11, 5.4.2.12
   D-Glycerate 2-phosphate <-> 3-Phospho-D-glycerate  (cytosol)
   Rhea 15901, 15902; KEGG R01518; MetaNetX MNXR102547

Subsystem: Glycolysis / Gluconeogenesis